Flavin Biosynthesis (SMP0466347)

Organism: Tatumella ptyseos ATCC 33301
Category: Metabolite Pathway / Metabolic
Propagated by homology from SMP0001985

Summary
The process of flavin biosynthesis starts with GTP being metabolized by interacting with 3 molecules of water through a GTP cyclohydrolase resulting in a release of formic acid, a pyrophosphate, two hydrog ions and 2,5-diamino-6-(5-phospho-D-ribosylamino)pyrimidin-4(3H)-one or 2,5-Diamino-6-hydroxy-4-(5-phosphoribosylamino)pyrimidine. Either of these compounds interacts with a water molecule and a hydrogen ion through a fused diaminohydroxyphosphoribosylaminopyrimidine deaminase / 5-amino-6-(5-phosphoribosylamino)uracil reductase resulting in an ammonium and 5-amino-6-(5-phospho-D-ribosylamino)uracil. This compound then interacts with a hydrogen ion through a NADPH dependent fused diaminohydroxyphosphoribosylaminopyrimidine deaminase / 5-amino-6-(5-phosphoribosylamino)uracil reductase resulting in the release of a NADP and a 5-amino-6-(5-phospho-D-ribitylamino)uracil. This compound then interacts with a water molecule through a 5-amino-6-(5-phospho-D-ribitylamino)uracil phosphatase resulting in a release of a phosphate, and a 5-amino-6-(D-ribitylamino)uracil. D-ribulose 5-phosphate interacts with a3,4-dihydroxy-2-butanone 4-phosphate synthase resulting in the release of formic acid, a hydrogen ion and 1-deoxy-L-glycero-tetrulose 4-phosphate. A 5-amino-6-(D-ribitylamino)uracil and 1-deoxy-L-glycero-tetrulose 4-phosphate interact through a 6,7-dimethyl-8-ribityllumazine synthase resulting in the release of 2 water molecules, a phosphate, a hydrogen ion and a 6,7-dimethyl-8-(1-D-ribityl)lumazine. The latter compound then interacts with a hydrogen ion through a riboflavin synthase resulting in the release of a riboflavin and a 5-amino-6-(d-ribitylamino)uracil. The riboflavin is then phosphorylated through an ATP dependent riboflavin kinase resulting in the release of a ADP, a hydrogen ion and a FLAVIN MONONUCLEOTIDE. The flavin mononucleotide interad with a hydrogen ion and an ATP through the riboflavin kinase resulting in the release of a pyrophosphate and Flavin Adenine dinucleotide. This compound is then exported into the periplasm through a FMN/FAD exporter.